NAD phosphorylation and transhydrogenation in an organism or community that the file does not name
Subsystem of GCA_009680455.1 (dienerlab/2026_strain_course), a genome-scale metabolic model of an organism or community that the file does not name. It holds 6 reactions and 1 gene.

reaction | equation | compartment | EC | gene rule | PMID
ATP:NAD+ 2'-phosphotransferase | ATP + NAD -> H+ + ADP + NADP | cytosol | 2.7.1.23 | WKRD01000005_1_223 | -
NAD kinase (GTP) | NAD + GTP -> H+ + NADP + GDP | cytosol | 2.7.1.23 | WKRD01000005_1_223 | -
NAD kinase (dATP) | NAD + dATP -> H+ + NADP + dADP | cytosol | 2.7.1.23 | WKRD01000005_1_223 | -
NAD kinase (dGTP) | NAD + dGTP -> H+ + NADP + dGDP | cytosol | 2.7.1.23 | WKRD01000005_1_223 | -
NAD kinase (dCTP) | NAD + dCTP -> H+ + NADP + dCDP | cytosol | 2.7.1.23 | WKRD01000005_1_223 | -
NAD kinase (dTTP) | NAD + TTP -> H+ + NADP + dTDP | cytosol | 2.7.1.23 | WKRD01000005_1_223 | -